Metabolic pathways - Salmonella enterica subsp. enterica serovar Newport SL254 (part 1 of 10)
KEGG pathway see01100
Organism: Salmonella enterica subsp. enterica serovar Newport SL254 (Prokaryotes > Bacteria > Enterobacteria > Salmonella)
Genes are placed on KEGG's reference pathway by orthology. The organism may not use every step.
Class: Pathway map

Fatty acid biosynthesis, elongation (module M00083, complete in this genome):
(1) Acetyl-[acyl-carrier protein] + Malonyl-[acyl-carrier protein] <=> Acetoacetyl-[acp]. Acetyl-[acyl-carrier protein] + Malonyl-[acyl-carrier protein] <=> Acetoacetyl-[acp] + CO2 + Acyl-carrier protein (R04355, EC 2.3.1.179, 2.3.1.41). Catalysed by 3-oxoacyl-[acyl-carrier-protein] synthase I: SNSL254_A2567; 3-oxoacyl-[acyl-carrier-protein] synthase II: fabF (SNSL254_A1296).
(2) Acetoacetyl-[acp] <=> (3R)-3-Hydroxybutanoyl-[acyl-carrier protein]. (3R)-3-Hydroxybutanoyl-[acyl-carrier protein] + NADP+ <=> Acetoacetyl-[acp] + NADPH + H+ (R04533, EC 1.1.1.100). Catalysed by 3-oxoacyl-[acyl-carrier protein] reductase: fabG (SNSL254_A1294).
(3) (3R)-3-Hydroxybutanoyl-[acyl-carrier protein] <=> But-2-enoyl-[acyl-carrier protein]. (3R)-3-Hydroxybutanoyl-[acyl-carrier protein] <=> But-2-enoyl-[acyl-carrier protein] + H2O (R04428, EC 4.2.1.59). Catalysed by 3-hydroxyacyl-[acyl-carrier protein] dehydratase / trans-2-decenoyl-[acyl-carrier protein] isomerase: fabA (SNSL254_A1108); 3-hydroxyacyl-[acyl-carrier-protein] dehydratase: fabZ (SNSL254_A0249).
(4) But-2-enoyl-[acyl-carrier protein] <=> Butyryl-[acp]. Butyryl-[acp] + NAD+ <=> But-2-enoyl-[acyl-carrier protein] + NADH + H+ (R04429, EC 1.3.1.9). Catalysed by enoyl-[acyl-carrier protein] reductase I: fabI (SNSL254_A1823). Alternatively: Butyryl-[acp] + NADP+ <=> But-2-enoyl-[acyl-carrier protein] + NADPH + H+ (R04430, EC 1.3.1.10). Catalysed by enoyl-[acyl-carrier protein] reductase I: fabI.
(5) Butyryl-[acp] + Malonyl-[acyl-carrier protein] <=> 3-Oxohexanoyl-[acp]. Butyryl-[acp] + Malonyl-[acyl-carrier protein] <=> 3-Oxohexanoyl-[acp] + CO2 + Acyl-carrier protein (R04952, EC 2.3.1.179, 2.3.1.41). Catalysed by 3-oxoacyl-[acyl-carrier-protein] synthase I: SNSL254_A2567; 3-oxoacyl-[acyl-carrier-protein] synthase II: fabF.
(6) 3-Oxohexanoyl-[acp] <=> (3R)-3-Hydroxyhexanoyl-[acyl-carrier protein]. (3R)-3-Hydroxyhexanoyl-[acyl-carrier protein] + NADP+ <=> 3-Oxohexanoyl-[acp] + NADPH + H+ (R04953, EC 1.1.1.100). Catalysed by 3-oxoacyl-[acyl-carrier protein] reductase: fabG.
(7) (3R)-3-Hydroxyhexanoyl-[acyl-carrier protein] <=> trans-Hex-2-enoyl-[acp]. (3R)-3-Hydroxyhexanoyl-[acyl-carrier protein] <=> trans-Hex-2-enoyl-[acp] + H2O (R04954, EC 4.2.1.59). Catalysed by 3-hydroxyacyl-[acyl-carrier protein] dehydratase / trans-2-decenoyl-[acyl-carrier protein] isomerase: fabA; 3-hydroxyacyl-[acyl-carrier-protein] dehydratase: fabZ.
(8) trans-Hex-2-enoyl-[acp] <=> Hexanoyl-[acp]. Hexanoyl-[acp] + NAD+ <=> trans-Hex-2-enoyl-[acp] + NADH + H+ (R04955, EC 1.3.1.9). Catalysed by enoyl-[acyl-carrier protein] reductase I: fabI. Alternatively: Hexanoyl-[acp] + NADP+ <=> trans-Hex-2-enoyl-[acp] + NADPH + H+ (R04956, EC 1.3.1.10). Catalysed by enoyl-[acyl-carrier protein] reductase I: fabI.
(9) Hexanoyl-[acp] + Malonyl-[acyl-carrier protein] <=> 3-Oxooctanoyl-[acp]. Hexanoyl-[acp] + Malonyl-[acyl-carrier protein] <=> 3-Oxooctanoyl-[acp] + CO2 + Acyl-carrier protein (R04957, EC 2.3.1.179, 2.3.1.41). Catalysed by 3-oxoacyl-[acyl-carrier-protein] synthase I: SNSL254_A2567; 3-oxoacyl-[acyl-carrier-protein] synthase II: fabF.
(10) 3-Oxooctanoyl-[acp] <=> (3R)-3-Hydroxyoctanoyl-[acyl-carrier protein]. (3R)-3-Hydroxyoctanoyl-[acyl-carrier protein] + NADP+ <=> 3-Oxooctanoyl-[acp] + NADPH + H+ (R04536, EC 1.1.1.100). Catalysed by 3-oxoacyl-[acyl-carrier protein] reductase: fabG.
(11) (3R)-3-Hydroxyoctanoyl-[acyl-carrier protein] <=> trans-Oct-2-enoyl-[acp]. (3R)-3-Hydroxyoctanoyl-[acyl-carrier protein] <=> trans-Oct-2-enoyl-[acp] + H2O (R04537, EC 4.2.1.59). Catalysed by 3-hydroxyacyl-[acyl-carrier protein] dehydratase / trans-2-decenoyl-[acyl-carrier protein] isomerase: fabA; 3-hydroxyacyl-[acyl-carrier-protein] dehydratase: fabZ.
(12) trans-Oct-2-enoyl-[acp] <=> Octanoyl-[acp]. Octanoyl-[acp] + NAD+ <=> trans-Oct-2-enoyl-[acp] + NADH + H+ (R04958, EC 1.3.1.9). Catalysed by enoyl-[acyl-carrier protein] reductase I: fabI. Alternatively: Octanoyl-[acp] + NADP+ <=> trans-Oct-2-enoyl-[acp] + NADPH + H+ (R04959, EC 1.3.1.10). Catalysed by enoyl-[acyl-carrier protein] reductase I: fabI.
(13) Octanoyl-[acp] + Malonyl-[acyl-carrier protein] <=> 3-Oxodecanoyl-[acp]. Octanoyl-[acp] + Malonyl-[acyl-carrier protein] <=> 3-Oxodecanoyl-[acp] + CO2 + Acyl-carrier protein (R04960, EC 2.3.1.179, 2.3.1.41). Catalysed by 3-oxoacyl-[acyl-carrier-protein] synthase I: SNSL254_A2567; 3-oxoacyl-[acyl-carrier-protein] synthase II: fabF.
(14) 3-Oxodecanoyl-[acp] <=> (3R)-3-Hydroxydecanoyl-[acyl-carrier protein]. (3R)-3-Hydroxydecanoyl-[acyl-carrier protein] + NADP+ <=> 3-Oxodecanoyl-[acp] + NADPH (R04534, EC 1.1.1.100). Catalysed by 3-oxoacyl-[acyl-carrier protein] reductase: fabG.
(15) (3R)-3-Hydroxydecanoyl-[acyl-carrier protein] <=> trans-Dec-2-enoyl-[acp]. (3R)-3-Hydroxydecanoyl-[acyl-carrier protein] <=> trans-Dec-2-enoyl-[acp] + H2O (R04535, EC 4.2.1.59). Catalysed by 3-hydroxyacyl-[acyl-carrier protein] dehydratase / trans-2-decenoyl-[acyl-carrier protein] isomerase: fabA; 3-hydroxyacyl-[acyl-carrier-protein] dehydratase: fabZ.
(16) trans-Dec-2-enoyl-[acp] <=> Decanoyl-[acp]. Decanoyl-[acp] + NAD+ <=> trans-Dec-2-enoyl-[acp] + NADH + H+ (R04961, EC 1.3.1.9). Catalysed by enoyl-[acyl-carrier protein] reductase I: fabI. Alternatively: Decanoyl-[acp] + NADP+ <=> trans-Dec-2-enoyl-[acp] + NADPH + H+ (R04962, EC 1.3.1.10). Catalysed by enoyl-[acyl-carrier protein] reductase I: fabI.
(17) Decanoyl-[acp] + Malonyl-[acyl-carrier protein] <=> 3-Oxododecanoyl-[acp]. Decanoyl-[acp] + Malonyl-[acyl-carrier protein] <=> 3-Oxododecanoyl-[acp] + CO2 + Acyl-carrier protein (R04963, EC 2.3.1.179, 2.3.1.41). Catalysed by 3-oxoacyl-[acyl-carrier-protein] synthase I: SNSL254_A2567; 3-oxoacyl-[acyl-carrier-protein] synthase II: fabF.
(18) 3-Oxododecanoyl-[acp] <=> (3R)-3-Hydroxydodecanoyl-[acyl-carrier protein]. (3R)-3-Hydroxydodecanoyl-[acyl-carrier protein] + NADP+ <=> 3-Oxododecanoyl-[acp] + NADPH + H+ (R04964, EC 1.1.1.100). Catalysed by 3-oxoacyl-[acyl-carrier protein] reductase: fabG.
(19) (3R)-3-Hydroxydodecanoyl-[acyl-carrier protein] <=> trans-Dodec-2-enoyl-[acp]. (3R)-3-Hydroxydodecanoyl-[acyl-carrier protein] <=> trans-Dodec-2-enoyl-[acp] + H2O (R04965, EC 4.2.1.59). Catalysed by 3-hydroxyacyl-[acyl-carrier protein] dehydratase / trans-2-decenoyl-[acyl-carrier protein] isomerase: fabA; 3-hydroxyacyl-[acyl-carrier-protein] dehydratase: fabZ.
(20) trans-Dodec-2-enoyl-[acp] <=> Dodecanoyl-[acyl-carrier protein]. Dodecanoyl-[acyl-carrier protein] + NAD+ <=> trans-Dodec-2-enoyl-[acp] + NADH + H+ (R04724, EC 1.3.1.9). Catalysed by enoyl-[acyl-carrier protein] reductase I: fabI. Alternatively: Dodecanoyl-[acyl-carrier protein] + NADP+ <=> trans-Dodec-2-enoyl-[acp] + NADPH + H+ (R04725, EC 1.3.1.10). Catalysed by enoyl-[acyl-carrier protein] reductase I: fabI.
(21) Dodecanoyl-[acyl-carrier protein] + Malonyl-[acyl-carrier protein] <=> 3-Oxotetradecanoyl-[acp]. Dodecanoyl-[acyl-carrier protein] + Malonyl-[acyl-carrier protein] <=> 3-Oxotetradecanoyl-[acp] + CO2 + Acyl-carrier protein (R04726, EC 2.3.1.179, 2.3.1.41). Catalysed by 3-oxoacyl-[acyl-carrier-protein] synthase I: SNSL254_A2567; 3-oxoacyl-[acyl-carrier-protein] synthase II: fabF.
(22) 3-Oxotetradecanoyl-[acp] <=> (3R)-3-Hydroxytetradecanoyl-[acyl-carrier protein]. (3R)-3-Hydroxytetradecanoyl-[acyl-carrier protein] + NADP+ <=> 3-Oxotetradecanoyl-[acp] + NADPH + H+ (R04566, EC 1.1.1.100). Catalysed by 3-oxoacyl-[acyl-carrier protein] reductase: fabG.
(23) (3R)-3-Hydroxytetradecanoyl-[acyl-carrier protein] <=> trans-Tetradec-2-enoyl-[acp]. (3R)-3-Hydroxytetradecanoyl-[acyl-carrier protein] <=> trans-Tetradec-2-enoyl-[acp] + H2O (R04568, EC 4.2.1.59). Catalysed by 3-hydroxyacyl-[acyl-carrier protein] dehydratase / trans-2-decenoyl-[acyl-carrier protein] isomerase: fabA; 3-hydroxyacyl-[acyl-carrier-protein] dehydratase: fabZ.
(24) trans-Tetradec-2-enoyl-[acp] <=> Tetradecanoyl-[acp]. Tetradecanoyl-[acp] + NAD+ <=> trans-Tetradec-2-enoyl-[acp] + NADH + H+ (R04966, EC 1.3.1.9). Catalysed by enoyl-[acyl-carrier protein] reductase I: fabI. Alternatively: Tetradecanoyl-[acp] + NADP+ <=> trans-Tetradec-2-enoyl-[acp] + NADPH + H+ (R04967, EC 1.3.1.10). Catalysed by enoyl-[acyl-carrier protein] reductase I: fabI.
(25) Tetradecanoyl-[acp] + Malonyl-[acyl-carrier protein] <=> 3-Oxohexadecanoyl-[acp]. Tetradecanoyl-[acp] + Malonyl-[acyl-carrier protein] <=> 3-Oxohexadecanoyl-[acp] + CO2 + Acyl-carrier protein (R04968, EC 2.3.1.179, 2.3.1.41). Catalysed by 3-oxoacyl-[acyl-carrier-protein] synthase I: SNSL254_A2567; 3-oxoacyl-[acyl-carrier-protein] synthase II: fabF.
(26) 3-Oxohexadecanoyl-[acp] <=> (3R)-3-Hydroxypalmitoyl-[acyl-carrier protein]. (3R)-3-Hydroxypalmitoyl-[acyl-carrier protein] + NADP+ <=> 3-Oxohexadecanoyl-[acp] + NADPH + H+ (R04543, EC 1.1.1.100). Catalysed by 3-oxoacyl-[acyl-carrier protein] reductase: fabG.
(27) (3R)-3-Hydroxypalmitoyl-[acyl-carrier protein] <=> trans-Hexadec-2-enoyl-[acp]. (3R)-3-Hydroxypalmitoyl-[acyl-carrier protein] <=> trans-Hexadec-2-enoyl-[acp] + H2O (R04544, EC 4.2.1.59). Catalysed by 3-hydroxyacyl-[acyl-carrier protein] dehydratase / trans-2-decenoyl-[acyl-carrier protein] isomerase: fabA; 3-hydroxyacyl-[acyl-carrier-protein] dehydratase: fabZ.
(28) trans-Hexadec-2-enoyl-[acp] <=> Hexadecanoyl-[acp]. Hexadecanoyl-[acp] + NAD+ <=> trans-Hexadec-2-enoyl-[acp] + NADH + H+ (R04969, EC 1.3.1.9). Catalysed by enoyl-[acyl-carrier protein] reductase I: fabI. Alternatively: Hexadecanoyl-[acp] + NADP+ <=> trans-Hexadec-2-enoyl-[acp] + NADPH + H+ (R04970, EC 1.3.1.10). Catalysed by enoyl-[acyl-carrier protein] reductase I: fabI.

beta-Oxidation (module M00087, complete in this genome):
(1) Palmitoyl-CoA <=> trans-Hexadec-2-enoyl-CoA. Palmitoyl-CoA + FAD <=> trans-Hexadec-2-enoyl-CoA + FADH2 (R01279, EC 1.3.8.7). Catalysed by acyl-CoA dehydrogenase: SNSL254_A0928.
(2) trans-Hexadec-2-enoyl-CoA <=> (S)-3-Hydroxyhexadecanoyl-CoA. (S)-3-Hydroxyhexadecanoyl-CoA <=> trans-Hexadec-2-enoyl-CoA + H2O (R04738, EC 4.2.1.17). Catalysed by 3-hydroxyacyl-CoA dehydrogenase / enoyl-CoA hydratase / 3-hydroxybutyryl-CoA epimerase: fadJ (SNSL254_A2577); 3-hydroxyacyl-CoA dehydrogenase / enoyl-CoA hydratase / 3-hydroxybutyryl-CoA epimerase / enoyl-CoA isomerase: fadB (SNSL254_A4262).
(3) (S)-3-Hydroxyhexadecanoyl-CoA <=> 3-Oxopalmitoyl-CoA. (S)-3-Hydroxyhexadecanoyl-CoA + NAD+ <=> 3-Oxopalmitoyl-CoA + NADH + H+ (R04737, EC 1.1.1.35). Catalysed by 3-hydroxyacyl-CoA dehydrogenase / enoyl-CoA hydratase / 3-hydroxybutyryl-CoA epimerase: fadJ; 3-hydroxyacyl-CoA dehydrogenase / enoyl-CoA hydratase / 3-hydroxybutyryl-CoA epimerase / enoyl-CoA isomerase: fadB.
(4) 3-Oxopalmitoyl-CoA <=> Tetradecanoyl-CoA + Acetyl-CoA. Tetradecanoyl-CoA + Acetyl-CoA <=> CoA + 3-Oxopalmitoyl-CoA (R03991, EC 2.3.1.16). Catalysed by acetyl-CoA acyltransferase: fadI (SNSL254_A2578), fadA (SNSL254_A4261).
(5) Tetradecanoyl-CoA <=> trans-Tetradec-2-enoyl-CoA. Tetradecanoyl-CoA + FAD <=> trans-Tetradec-2-enoyl-CoA + FADH2 (R03990, EC 1.3.8.7). Catalysed by acyl-CoA dehydrogenase: SNSL254_A0928.
(6) trans-Tetradec-2-enoyl-CoA <=> (S)-3-Hydroxytetradecanoyl-CoA. (S)-3-Hydroxytetradecanoyl-CoA <=> trans-Tetradec-2-enoyl-CoA + H2O (R04740, EC 4.2.1.17). Catalysed by 3-hydroxyacyl-CoA dehydrogenase / enoyl-CoA hydratase / 3-hydroxybutyryl-CoA epimerase: fadJ; 3-hydroxyacyl-CoA dehydrogenase / enoyl-CoA hydratase / 3-hydroxybutyryl-CoA epimerase / enoyl-CoA isomerase: fadB.
(7) (S)-3-Hydroxytetradecanoyl-CoA <=> 3-Oxotetradecanoyl-CoA. (S)-3-Hydroxytetradecanoyl-CoA + NAD+ <=> 3-Oxotetradecanoyl-CoA + NADH (R04739, EC 1.1.1.35). Catalysed by 3-hydroxyacyl-CoA dehydrogenase / enoyl-CoA hydratase / 3-hydroxybutyryl-CoA epimerase: fadJ; 3-hydroxyacyl-CoA dehydrogenase / enoyl-CoA hydratase / 3-hydroxybutyryl-CoA epimerase / enoyl-CoA isomerase: fadB.
(8) 3-Oxotetradecanoyl-CoA <=> Lauroyl-CoA + Acetyl-CoA. Lauroyl-CoA + Acetyl-CoA <=> CoA + 3-Oxotetradecanoyl-CoA (R03858, EC 2.3.1.16). Catalysed by acetyl-CoA acyltransferase: fadI, fadA.
(9) Lauroyl-CoA <=> 2-trans-Dodecenoyl-CoA. Lauroyl-CoA + FAD <=> 2-trans-Dodecenoyl-CoA + FADH2 (R03857, EC 1.3.8.7). Catalysed by acyl-CoA dehydrogenase: SNSL254_A0928.
(10) 2-trans-Dodecenoyl-CoA <=> (S)-3-Hydroxydodecanoyl-CoA. (S)-3-Hydroxydodecanoyl-CoA <=> 2-trans-Dodecenoyl-CoA + H2O (R04170, EC 4.2.1.17). Catalysed by 3-hydroxyacyl-CoA dehydrogenase / enoyl-CoA hydratase / 3-hydroxybutyryl-CoA epimerase: fadJ; 3-hydroxyacyl-CoA dehydrogenase / enoyl-CoA hydratase / 3-hydroxybutyryl-CoA epimerase / enoyl-CoA isomerase: fadB.
(11) (S)-3-Hydroxydodecanoyl-CoA <=> 3-Oxododecanoyl-CoA. (S)-3-Hydroxydodecanoyl-CoA + NAD+ <=> 3-Oxododecanoyl-CoA + NADH + H+ (R04741, EC 1.1.1.35). Catalysed by 3-hydroxyacyl-CoA dehydrogenase / enoyl-CoA hydratase / 3-hydroxybutyryl-CoA epimerase: fadJ; 3-hydroxyacyl-CoA dehydrogenase / enoyl-CoA hydratase / 3-hydroxybutyryl-CoA epimerase / enoyl-CoA isomerase: fadB.
(12) 3-Oxododecanoyl-CoA <=> Decanoyl-CoA + Acetyl-CoA. Decanoyl-CoA + Acetyl-CoA <=> CoA + 3-Oxododecanoyl-CoA (R04742, EC 2.3.1.16). Catalysed by acetyl-CoA acyltransferase: fadI, fadA.
(13) Decanoyl-CoA <=> trans-Dec-2-enoyl-CoA. Decanoyl-CoA + FAD <=> trans-Dec-2-enoyl-CoA + FADH2 (R04754, EC 1.3.8.7). Catalysed by acyl-CoA dehydrogenase: SNSL254_A0928.
(14) trans-Dec-2-enoyl-CoA <=> (S)-Hydroxydecanoyl-CoA. (S)-Hydroxydecanoyl-CoA <=> trans-Dec-2-enoyl-CoA + H2O (R04744, EC 4.2.1.17). Catalysed by 3-hydroxyacyl-CoA dehydrogenase / enoyl-CoA hydratase / 3-hydroxybutyryl-CoA epimerase: fadJ; 3-hydroxyacyl-CoA dehydrogenase / enoyl-CoA hydratase / 3-hydroxybutyryl-CoA epimerase / enoyl-CoA isomerase: fadB.
(15) (S)-Hydroxydecanoyl-CoA <=> 3-Oxodecanoyl-CoA. Reaction R04743. No gene is listed for this step.
(16) 3-Oxodecanoyl-CoA <=> Octanoyl-CoA + Acetyl-CoA. Octanoyl-CoA + Acetyl-CoA <=> CoA + 3-Oxodecanoyl-CoA (R03778, EC 2.3.1.16). Catalysed by acetyl-CoA acyltransferase: fadI, fadA.
(17) Octanoyl-CoA <=> trans-Oct-2-enoyl-CoA. Octanoyl-CoA + FAD <=> trans-Oct-2-enoyl-CoA + FADH2 (R03777, EC 1.3.8.7). Catalysed by acyl-CoA dehydrogenase: SNSL254_A0928.
(18) trans-Oct-2-enoyl-CoA <=> (S)-3-Hydroxyoctanoyl-CoA. (S)-3-Hydroxyoctanoyl-CoA <=> trans-Oct-2-enoyl-CoA + H2O (R04746, EC 4.2.1.17). Catalysed by 3-hydroxyacyl-CoA dehydrogenase / enoyl-CoA hydratase / 3-hydroxybutyryl-CoA epimerase: fadJ; 3-hydroxyacyl-CoA dehydrogenase / enoyl-CoA hydratase / 3-hydroxybutyryl-CoA epimerase / enoyl-CoA isomerase: fadB.
(19) (S)-3-Hydroxyoctanoyl-CoA <=> 3-Oxooctanoyl-CoA. (S)-3-Hydroxyoctanoyl-CoA + NAD+ <=> 3-Oxooctanoyl-CoA + NADH + H+ (R04745, EC 1.1.1.35). Catalysed by 3-hydroxyacyl-CoA dehydrogenase / enoyl-CoA hydratase / 3-hydroxybutyryl-CoA epimerase: fadJ; 3-hydroxyacyl-CoA dehydrogenase / enoyl-CoA hydratase / 3-hydroxybutyryl-CoA epimerase / enoyl-CoA isomerase: fadB.
(20) 3-Oxooctanoyl-CoA <=> Hexanoyl-CoA + Acetyl-CoA. Hexanoyl-CoA + Acetyl-CoA <=> CoA + 3-Oxooctanoyl-CoA (R04747, EC 2.3.1.16). Catalysed by acetyl-CoA acyltransferase: fadI, fadA.
(21) Hexanoyl-CoA <=> trans-Hex-2-enoyl-CoA. Hexanoyl-CoA + FAD <=> trans-Hex-2-enoyl-CoA + FADH2 (R04751, EC 1.3.8.7). Catalysed by acyl-CoA dehydrogenase: SNSL254_A0928.
(22) trans-Hex-2-enoyl-CoA <=> (S)-Hydroxyhexanoyl-CoA. (S)-Hydroxyhexanoyl-CoA <=> trans-Hex-2-enoyl-CoA + H2O (R04749, EC 4.2.1.17). Catalysed by 3-hydroxyacyl-CoA dehydrogenase / enoyl-CoA hydratase / 3-hydroxybutyryl-CoA epimerase: fadJ; 3-hydroxyacyl-CoA dehydrogenase / enoyl-CoA hydratase / 3-hydroxybutyryl-CoA epimerase / enoyl-CoA isomerase: fadB.
(23) (S)-Hydroxyhexanoyl-CoA <=> 3-Oxohexanoyl-CoA. (S)-Hydroxyhexanoyl-CoA + NAD+ <=> 3-Oxohexanoyl-CoA + NADH + H+ (R04748, EC 1.1.1.35). Catalysed by 3-hydroxyacyl-CoA dehydrogenase / enoyl-CoA hydratase / 3-hydroxybutyryl-CoA epimerase: fadJ; 3-hydroxyacyl-CoA dehydrogenase / enoyl-CoA hydratase / 3-hydroxybutyryl-CoA epimerase / enoyl-CoA isomerase: fadB.
(24) 3-Oxohexanoyl-CoA <=> Butanoyl-CoA + Acetyl-CoA. Acetyl-CoA + Butanoyl-CoA <=> CoA + 3-Oxohexanoyl-CoA (R01177, EC 2.3.1.16, 2.3.1.9). Catalysed by acetyl-CoA C-acetyltransferase: SNSL254_A3251; acetyl-CoA acyltransferase: fadI, fadA.
(25) Butanoyl-CoA <=> Crotonoyl-CoA. Butanoyl-CoA + FAD <=> FADH2 + Crotonoyl-CoA (R01175, EC 1.3.8.7). Catalysed by acyl-CoA dehydrogenase: SNSL254_A0928.
(26) Crotonoyl-CoA <=> (S)-3-Hydroxybutanoyl-CoA. (S)-3-Hydroxybutanoyl-CoA <=> Crotonoyl-CoA + H2O (R03026, EC 4.2.1.17). Catalysed by 3-hydroxyacyl-CoA dehydrogenase / enoyl-CoA hydratase / 3-hydroxybutyryl-CoA epimerase: fadJ; 3-hydroxyacyl-CoA dehydrogenase / enoyl-CoA hydratase / 3-hydroxybutyryl-CoA epimerase / enoyl-CoA isomerase: fadB.
(27) (S)-3-Hydroxybutanoyl-CoA <=> Acetoacetyl-CoA. (S)-3-Hydroxybutanoyl-CoA + NAD+ <=> Acetoacetyl-CoA + NADH + H+ (R01975, EC 1.1.1.35). Catalysed by 3-hydroxyacyl-CoA dehydrogenase / enoyl-CoA hydratase / 3-hydroxybutyryl-CoA epimerase: fadJ; 3-hydroxyacyl-CoA dehydrogenase / enoyl-CoA hydratase / 3-hydroxybutyryl-CoA epimerase / enoyl-CoA isomerase: fadB.
(28) Acetoacetyl-CoA <=> Acetyl-CoA. 2 Acetyl-CoA <=> CoA + Acetoacetyl-CoA (R00238, EC 2.3.1.16, 2.3.1.9). Catalysed by acetyl-CoA C-acetyltransferase: SNSL254_A3251; acetyl-CoA acyltransferase: fadI, fadA.

Tetrahydrofolate biosynthesis, GTP => THF (module M00126, complete in this genome):
(1) GTP <=> Formamidopyrimidine nucleoside triphosphate. GTP + H2O <=> Formamidopyrimidine nucleoside triphosphate (R00428, EC 3.5.4.16). Catalysed by GTP cyclohydrolase IA: folE (SNSL254_A2384).
(2) Formamidopyrimidine nucleoside triphosphate <=> 2,5-Diaminopyrimidine nucleoside triphosphate. Formamidopyrimidine nucleoside triphosphate + H2O <=> 2,5-Diaminopyrimidine nucleoside triphosphate + Formate (R05046, EC 3.5.4.16). Catalysed by GTP cyclohydrolase IA: folE.
(3) 2,5-Diaminopyrimidine nucleoside triphosphate <=> 2,5-Diamino-6-(5'-triphosphoryl-3',4'-trihydroxy-2'-oxopentyl)-amino-4-oxopyrimidine (R05048, EC 3.5.4.16). Catalysed by GTP cyclohydrolase IA: folE.
(4) 2,5-Diamino-6-(5'-triphosphoryl-3',4'-trihydroxy-2'-oxopentyl)-amino-4-oxopyrimidine <=> 7,8-Dihydroneopterin 3'-triphosphate. 7,8-Dihydroneopterin 3'-triphosphate + H2O <=> 2,5-Diamino-6-(5'-triphosphoryl-3',4'-trihydroxy-2'-oxopentyl)-amino-4-oxopyrimidine (R04639, EC 3.5.4.16). Catalysed by GTP cyclohydrolase IA: folE.
(5) 7,8-Dihydroneopterin 3'-triphosphate <=> Dihydroneopterin phosphate. 7,8-Dihydroneopterin 3'-triphosphate + H2O <=> Dihydroneopterin phosphate + Diphosphate (R04638, EC 3.6.1.67). Catalysed by dihydroneopterin triphosphate diphosphatase: nudB (SNSL254_A2059).
(6) Dihydroneopterin phosphate <=> 7,8-Dihydroneopterin. Reaction R04621. No gene is listed for this step.
(7) 7,8-Dihydroneopterin <=> 6-(Hydroxymethyl)-7,8-dihydropterin. 7,8-Dihydroneopterin <=> Glycolaldehyde + 6-(Hydroxymethyl)-7,8-dihydropterin (R03504, EC 4.1.2.25). Catalysed by 7,8-dihydroneopterin aldolase/epimerase/oxygenase: folB (SNSL254_A3466).
(8) 6-(Hydroxymethyl)-7,8-dihydropterin <=> 6-Hydroxymethyl-7,8-dihydropterin diphosphate. ATP + 6-(Hydroxymethyl)-7,8-dihydropterin <=> AMP + 6-Hydroxymethyl-7,8-dihydropterin diphosphate (R03503, EC 2.7.6.3). Catalysed by 2-amino-4-hydroxy-6-hydroxymethyldihydropteridine diphosphokinase: folK (SNSL254_A0200).
(9) From the product of step 7: 6-(Hydroxymethyl)-7,8-dihydropterin <=> Dihydropteroate. 6-(Hydroxymethyl)-7,8-dihydropterin + 4-Aminobenzoate <=> Dihydropteroate + H2O (R03066, EC 2.5.1.15). Catalysed by dihydropteroate synthase: folP (SNSL254_A3554); dihydropteroate synthase type 2: sul2 (SNSL254_p_0047); dihydropteroate synthase type 1: SNSL254_p_0039, sul1 (SNSL254_p_0151).
(10) From the product of step 8: 6-Hydroxymethyl-7,8-dihydropterin diphosphate <=> Dihydropteroate. 6-Hydroxymethyl-7,8-dihydropterin diphosphate + 4-Aminobenzoate <=> Diphosphate + Dihydropteroate (R03067, EC 2.5.1.15). Catalysed by dihydropteroate synthase: folP; dihydropteroate synthase type 2: sul2; dihydropteroate synthase type 1: SNSL254_p_0039, sul1.
(11) Dihydropteroate <=> Dihydrofolate. ATP + Dihydropteroate + L-Glutamate <=> ADP + Orthophosphate + Dihydrofolate (R02237, EC 6.3.2.12, 6.3.2.17). Catalysed by dihydrofolate synthase / folylpolyglutamate synthase: folC (SNSL254_A2553).
(12) Dihydrofolate <=> Tetrahydrofolate. Tetrahydrofolate + NAD+ <=> Dihydrofolate + NADH + H+ (R00936, EC 1.5.1.3). Catalysed by dihydrofolate reductase: folA (SNSL254_A0092). Alternatively: Tetrahydrofolate + NADP+ <=> Dihydrofolate + NADPH + H+ (R00939, EC 1.5.1.3). Catalysed by dihydrofolate reductase: folA.

De novo purine biosynthesis, PRPP + glutamine => IMP (module M00048, complete in this genome):
(1) 5-Phospho-alpha-D-ribose 1-diphosphate + L-Glutamine <=> 5-Phosphoribosylamine. 5-Phosphoribosylamine + Diphosphate + L-Glutamate <=> L-Glutamine + 5-Phospho-alpha-D-ribose 1-diphosphate + H2O (R01072, EC 2.4.2.14). Catalysed by amidophosphoribosyltransferase: purF (SNSL254_A2550).
(2) 5-Phosphoribosylamine <=> 5'-Phosphoribosylglycinamide. ATP + 5-Phosphoribosylamine + Glycine <=> ADP + Orthophosphate + 5'-Phosphoribosylglycinamide (R04144, EC 6.3.4.13). Catalysed by phosphoribosylamine---glycine ligase: purD (SNSL254_A4508).
(3) 5'-Phosphoribosylglycinamide <=> 5'-Phosphoribosyl-N-formylglycinamide. 10-Formyltetrahydrofolate + 5'-Phosphoribosylglycinamide <=> Tetrahydrofolate + 5'-Phosphoribosyl-N-formylglycinamide (R04325, EC 2.1.2.2). Catalysed by phosphoribosylglycinamide formyltransferase 1: purN (SNSL254_A2696). Alternatively: Formate + ATP + 5'-Phosphoribosylglycinamide <=> ADP + Orthophosphate + 5'-Phosphoribosyl-N-formylglycinamide (R06974, EC 6.3.1.21). Catalysed by phosphoribosylglycinamide formyltransferase 2: purT (SNSL254_A2042).
(4) 5'-Phosphoribosyl-N-formylglycinamide <=> 2-(Formamido)-N1-(5'-phosphoribosyl)acetamidine. ATP + 5'-Phosphoribosyl-N-formylglycinamide + L-Glutamine + H2O <=> ADP + Orthophosphate + 2-(Formamido)-N1-(5'-phosphoribosyl)acetamidine + L-Glutamate (R04463, EC 6.3.5.3). Catalysed by phosphoribosylformylglycinamidine synthase: purL (SNSL254_A2768).
(5) 2-(Formamido)-N1-(5'-phosphoribosyl)acetamidine <=> Aminoimidazole ribotide. ATP + 2-(Formamido)-N1-(5'-phosphoribosyl)acetamidine <=> ADP + Orthophosphate + Aminoimidazole ribotide (R04208, EC 6.3.3.1). Catalysed by phosphoribosylformylglycinamidine cyclo-ligase: purM (SNSL254_A2695).
(6) Aminoimidazole ribotide <=> 5-Carboxyamino-1-(5-phospho-D-ribosyl)imidazole. ATP + Aminoimidazole ribotide + HCO3- <=> ADP + Orthophosphate + 5-Carboxyamino-1-(5-phospho-D-ribosyl)imidazole (R07404, EC 6.3.4.18). Catalysed by 5-(carboxyamino)imidazole ribonucleotide synthase: purK (SNSL254_A0586).
(7) 5-Carboxyamino-1-(5-phospho-D-ribosyl)imidazole <=> 1-(5-Phospho-D-ribosyl)-5-amino-4-imidazolecarboxylate (R07405, EC 5.4.99.18). Catalysed by 5-(carboxyamino)imidazole ribonucleotide mutase: purE (SNSL254_A0587).
(8) 1-(5-Phospho-D-ribosyl)-5-amino-4-imidazolecarboxylate <=> 1-(5'-Phosphoribosyl)-5-amino-4-(N-succinocarboxamide)-imidazole. ATP + 1-(5-Phospho-D-ribosyl)-5-amino-4-imidazolecarboxylate + L-Aspartate <=> ADP + Orthophosphate + 1-(5'-Phosphoribosyl)-5-amino-4-(N-succinocarboxamide)-imidazole (R04591, EC 6.3.2.6). Catalysed by phosphoribosylaminoimidazole-succinocarboxamide synthase: purC (SNSL254_A2680).
(9) 1-(5'-Phosphoribosyl)-5-amino-4-(N-succinocarboxamide)-imidazole <=> 1-(5'-Phosphoribosyl)-5-amino-4-imidazolecarboxamide. 1-(5'-Phosphoribosyl)-5-amino-4-(N-succinocarboxamide)-imidazole <=> Fumarate + 1-(5'-Phosphoribosyl)-5-amino-4-imidazolecarboxamide (R04559, EC 4.3.2.2). Catalysed by adenylosuccinate lyase: purB (SNSL254_A1333).
(10) 1-(5'-Phosphoribosyl)-5-amino-4-imidazolecarboxamide <=> 1-(5'-Phosphoribosyl)-5-formamido-4-imidazolecarboxamide. 10-Formyltetrahydrofolate + 1-(5'-Phosphoribosyl)-5-amino-4-imidazolecarboxamide <=> Tetrahydrofolate + 1-(5'-Phosphoribosyl)-5-formamido-4-imidazolecarboxamide (R04560, EC 2.1.2.3). Catalysed by phosphoribosylaminoimidazolecarboxamide formyltransferase / IMP cyclohydrolase: purH (SNSL254_A4509).
(11) 1-(5'-Phosphoribosyl)-5-formamido-4-imidazolecarboxamide <=> IMP. IMP + H2O <=> 1-(5'-Phosphoribosyl)-5-formamido-4-imidazolecarboxamide (R01127, EC 3.5.4.10). Catalysed by phosphoribosylaminoimidazolecarboxamide formyltransferase / IMP cyclohydrolase: purH.

Citrate cycle (TCA cycle, Krebs cycle) (module M00009, complete in this genome):
(1) Acetyl-CoA + Oxaloacetate <=> Citrate. Citrate + CoA <=> Acetyl-CoA + H2O + Oxaloacetate (R00351, EC 2.3.3.1, 2.3.3.5). Catalysed by citrate synthase: gltA (SNSL254_A0790); 2-methylcitrate synthase: prpC (SNSL254_A0409).
(2) Citrate <=> Isocitrate. Citrate <=> cis-Aconitate + H2O (R01325, EC 4.2.1.3). Catalysed by aconitate hydratase 2 / 2-methylisocitrate dehydratase: acnB (SNSL254_A0172); aconitate hydratase A / 2-methylisocitrate dehydratase: acnA (SNSL254_A1836). Then: Isocitrate <=> cis-Aconitate + H2O (R01900, EC 4.2.1.3). Catalysed by aconitate hydratase 2 / 2-methylisocitrate dehydratase: acnB; aconitate hydratase A / 2-methylisocitrate dehydratase: acnA. Alternatively: Citrate <=> Isocitrate (R01324, EC 4.2.1.3). Catalysed by aconitate hydratase 2 / 2-methylisocitrate dehydratase: acnB; aconitate hydratase A / 2-methylisocitrate dehydratase: acnA.
(3) Isocitrate <=> 2-Oxoglutarate. Isocitrate + NADP+ <=> Oxalosuccinate + NADPH + H+ (R01899, EC 1.1.1.42). Catalysed by isocitrate dehydrogenase: icd (SNSL254_A1339). Then: Oxalosuccinate <=> 2-Oxoglutarate + CO2 (R00268, EC 1.1.1.42). Catalysed by isocitrate dehydrogenase: icd. Alternatively: Isocitrate + NADP+ <=> 2-Oxoglutarate + CO2 + NADPH + H+ (R00267, EC 1.1.1.42). Catalysed by isocitrate dehydrogenase: icd.
(4) 2-Oxoglutarate + Enzyme N6-(lipoyl)lysine => [Dihydrolipoyllysine-residue succinyltransferase] S-succinyldihydrolipoyllysine. 2-Oxoglutarate + Thiamin diphosphate <=> 3-Carboxy-1-hydroxypropyl-ThPP + CO2 (R00621, EC 1.2.4.2). Catalysed by 2-oxoglutarate dehydrogenase E1 component: sucA (SNSL254_A0795). Then: 3-Carboxy-1-hydroxypropyl-ThPP + Enzyme N6-(lipoyl)lysine <=> [Dihydrolipoyllysine-residue succinyltransferase] S-succinyldihydrolipoyllysine + Thiamin diphosphate (R03316, EC 1.2.4.2). Catalysed by 2-oxoglutarate dehydrogenase E1 component: sucA. Alternatively: 2-Oxoglutarate + Enzyme N6-(lipoyl)lysine <=> [Dihydrolipoyllysine-residue succinyltransferase] S-succinyldihydrolipoyllysine + CO2 (R01700, EC 1.2.4.2). Catalysed by 2-oxoglutarate dehydrogenase E1 component: sucA.
(5) [Dihydrolipoyllysine-residue succinyltransferase] S-succinyldihydrolipoyllysine => Succinyl-CoA + Enzyme N6-(dihydrolipoyl)lysine. Succinyl-CoA + Enzyme N6-(dihydrolipoyl)lysine <=> CoA + [Dihydrolipoyllysine-residue succinyltransferase] S-succinyldihydrolipoyllysine (R02570, EC 2.3.1.61). Catalysed by 2-oxoglutarate dehydrogenase E2 component (dihydrolipoamide succinyltransferase): sucB (SNSL254_A0796).
(6) Enzyme N6-(dihydrolipoyl)lysine <=> Enzyme N6-(lipoyl)lysine. Enzyme N6-(dihydrolipoyl)lysine + NAD+ <=> Enzyme N6-(lipoyl)lysine + NADH + H+ (R07618, EC 1.8.1.4). Catalysed by dihydrolipoyl dehydrogenase: lpdA (SNSL254_A0167).
(7) Succinyl-CoA <=> Succinate. ATP + Succinate + CoA <=> ADP + Orthophosphate + Succinyl-CoA (R00405, EC 6.2.1.5). Catalysed by succinyl-CoA synthetase alpha subunit: SNSL254_A0798; succinyl-CoA synthetase beta subunit: sucC (SNSL254_A0797).
